A KEGG organism pathway
Organism: Geobacillus sp. WCH70 (Prokaryotes > Bacteria > Bacilli > Geobacillus)
Genes are placed on KEGG's reference pathway by orthology. The organism may not use every step.

## Reaction sequence 1 (genes listed for only part of it)
1. Pyruvate => (R)-2-Methylmalate. Reaction R07399. No gene is listed for this step.
2. (R)-2-Methylmalate <=> 2-Methylmaleate. (R)-2-Methylmalate <=> 2-Methylmaleate + H2O (R03896, EC 4.2.1.35). Catalysed by 3-isopropylmalate/(R)-2-methylmalate dehydratase large subunit: GWCH70_2591; 3-isopropylmalate/(R)-2-methylmalate dehydratase small subunit: GWCH70_2590.
3. 2-Methylmaleate <=> D-erythro-3-Methylmalate. 2-Methylmaleate + H2O <=> D-erythro-3-Methylmalate (R03898, EC 4.2.1.35). Catalysed by 3-isopropylmalate/(R)-2-methylmalate dehydratase large subunit: GWCH70_2591; 3-isopropylmalate/(R)-2-methylmalate dehydratase small subunit: GWCH70_2590.
4. D-erythro-3-Methylmalate <=> 2-Oxobutanoate. 2-Oxobutanoate + CO2 + NADH + H+ <=> D-erythro-3-Methylmalate + NAD+ (R00994, EC 1.1.1.85). Catalysed by 3-isopropylmalate dehydrogenase: GWCH70_2592.

## Further reactions
  Pyruvate => (S)-2-Acetolactate. (S)-2-Acetolactate + CO2 <=> 2 Pyruvate (R00226, EC 2.2.1.6). Catalysed by acetolactate synthase I/II/III large subunit: GWCH70_2596, GWCH70_0382; acetolactate synthase I/III small subunit: GWCH70_2595.
  Itaconate <=> Itaconyl-CoA. ATP + Itaconate + CoA <=> ADP + Orthophosphate + Itaconyl-CoA (R02404, EC 6.2.1.5). Catalysed by succinyl-CoA synthetase alpha subunit: GWCH70_1100; succinyl-CoA synthetase beta subunit: GWCH70_1099.

Name of this pathway: C5-Branched dibasic acid metabolism - Geobacillus sp. WCH70
KEGG pathway gwc00660
Class: Metabolism > Carbohydrate metabolism
